One subsystem of Path2Models BMID000000140211, a genome-scale metabolic model of Pelagibacter sp. (strain IMCC9063): 34 reactions and 46 genes.
The model assigns no subsystems; reactions are grouped by the KEGG pathway of their KEGG reaction, so a group may be only a fragment of its pathway. Arrows are two-way because the pipeline did not curate directions.

1. 2-(Nomega-L-arginino)succinate arginine-lyase (fumarate-forming), EC 4.3.2.1
   L-argininium(1+) + fumarate(2-) <=> (N(omega)-L-arginino)succinate(1-)  (intracellular)
   Genes: SAR11G3_00512 or MetaCyc_GHAA_520_MONOMER

2. L-Citrulline:L-aspartate ligase (AMP-forming), EC 6.3.4.5
   H(+) + diphosphate(3-) + AMP + (N(omega)-L-arginino)succinate(1-) <=> L-citrulline zwitterion + ATP + L-aspartate(1-)  (intracellular)
   Genes: SAR11G3_00369 or MetaCyc_GHAA_377_MONOMER

3. Carbamoyl-phosphate:L-ornithine carbamoyltransferase, EC 2.1.3.3
   H(+) + L-citrulline zwitterion + phosphate <=> L-ornithinium(1+) + carbamoyl phosphate(2-)  (intracellular)
   Genes: MetaCyc_GHAA_175_MONOMER

4. N2-Acetyl-L-ornithine:L-glutamate N-acetyltransferase, EC 2.3.1.35
   L-ornithinium(1+) + N-acetyl-L-glutamate(2-) <=> N(2)-acetyl-L-ornithine zwitterion + L-glutamate  (intracellular)
   Genes: SAR11G3_00149 or MetaCyc_GHAA_156_MONOMER

5. N2-Acetyl-L-ornithine:2-oxoglutarate aminotransferase, EC 2.6.1.11
   2-oxoglutarate + N(2)-acetyl-L-ornithine zwitterion <=> 2-acetamido-5-oxopentanoate + L-glutamate  (intracellular)
   Genes: SAR11G3_00170 or MetaCyc_GHAA_177_MONOMER

6. N-acetyl-L-glutamate-5-semialdehyde:NADP+ 5-oxidoreductase (phosphrylating), EC 1.2.1.38
   H(+) + N-acetyl-L-gamma-glutamyl phosphate(3-) + NADPH <=> 2-acetamido-5-oxopentanoate + NADP(+) + phosphate  (intracellular)
   Genes: SAR11G3_01120 or MetaCyc_GHAA_1144_MONOMER

7. L-Proline:NADP+ 5-oxidoreductase, EC 1.5.1.2
   2 H(+) + (S)-1-pyrroline-5-carboxylate + NADPH <=> L-proline + NADP(+)  (intracellular)
   Genes: SAR11G3_01381 or MetaCyc_GHAA_1415_MONOMER

8. trans-4-Hydroxy-L-proline:NADP+ 5-oxidoreductase, EC 1.5.1.12, 1.5.1.2
   H(+) + H(+) + NADPH + 1-pyrroline-3-hydroxy-5-carboxylate <=> NADP(+) + trans-4-hydroxy-L-proline zwitterion  (intracellular)
   Genes: SAR11G3_01381

9. trans-4-Hydroxy-L-proline:NAD+ 5-oxidoreductase, EC 1.5.1.12, 1.5.1.2
   H(+) + H(+) + NADH(2-) + 1-pyrroline-3-hydroxy-5-carboxylate <=> NAD(+) + trans-4-hydroxy-L-proline zwitterion  (intracellular)
   Genes: SAR11G3_01381

10. trans-4-Hydroxy-L-proline:(acceptor) oxidoreductase, EC 1.5.-.-, 1.5.1.12, 1.5.99.8
   H(+) + FADH2 + 1-pyrroline-3-hydroxy-5-carboxylate <=> trans-4-hydroxy-L-proline zwitterion + FAD  (intracellular)
   Genes: SAR11G3_01381

11. L-Proline:NAD+ 5-oxidoreductase, EC 1.5.1.2, 1.5.99.8
   H(+) + H(+) + NADH(2-) + (S)-1-pyrroline-5-carboxylate <=> L-proline + NAD(+)  (intracellular)
   Genes: SAR11G3_01381

12. L-glutamate:NAD+ oxidoreductase (deaminating), EC 1.4.1.2, 1.4.1.3, 1.4.1.4
   H2O + NAD(+) + L-glutamate <=> H(+) + NADH(2-) + NH4(+) + 2-oxoglutarate  (intracellular)
   Genes: SAR11G3_00602 or SAR11G3_00603 or SAR11G3_00735 or SAR11G3_00999

13. L-erythro-4-hydroxyglutamate:2-oxoglutarate aminotransferase, EC 2.6.1.1, 2.6.1.23
   2-oxoglutarate + 4-hydroxy-L-glutamate(1-) <=> L-glutamate + D-4-hydroxy-2-oxoglutarate  (intracellular)
   Genes: SAR11G3_00735 or SAR11G3_00999 or SAR11G3_00258

14. D-Aspartate:2-oxoglutarate aminotransferase, EC 2.6.1.21
   4-hydroxy-L-glutamate(1-) + oxaloacetate <=> D-4-hydroxy-2-oxoglutarate + D-aspartate(1-)  (intracellular)
   Genes: SAR11G3_00258 or SAR11G3_00735 or SAR11G3_00999

15. L-Glutamate:ammonia ligase (ADP-forming), EC 6.3.1.2
   H(+) + L-glutamine zwitterion + ADP + phosphate <=> NH4(+) + ATP + L-glutamate  (intracellular)
   Genes: SAR11G3_01248 or MetaCyc_GHAA_1281_MONOMER

16. acetyl-CoA:L-glutamate N-acetyltransferase, EC 2.1.4.1, 2.3.1.1
   H(+) + CoA + N-acetyl-L-glutamate(2-) <=> acetyl-CoA(4-) + L-glutamate  (intracellular)
   Genes: SAR11G3_00149 or MetaCyc_GHAA_156_MONOMER

17. ATP:L-glutamate 5-phosphotransferase, EC 2.7.2.11
   ATP + L-glutamate <=> L-gamma-glutamyl phosphate(2-) + ADP  (intracellular)
   Genes: SAR11G3_00497 or MetaCyc_GHAA_506_MONOMER

18. L-glutamate-5-semialdehyde:NADP+ 5-oxidoreductase (phosphorylating), EC 1.2.1.41
   H(+) + L-gamma-glutamyl phosphate(2-) + NADPH <=> L-glutamic 5-semialdehyde zwitterion + NADP(+) + phosphate  (intracellular)
   Genes: SAR11G3_00496 or MetaCyc_GHAA_505_MONOMER

19. R03314
   H(+) + H2O + (S)-1-pyrroline-5-carboxylate <=> L-glutamic 5-semialdehyde zwitterion  (intracellular)

20. L-Glutamate:NADP+ oxidoreductase (deaminating), EC 1.4.1.13, 1.4.1.2, 1.4.1.3, 1.4.1.4
   H2O + NADP(+) + L-glutamate <=> H(+) + NH4(+) + 2-oxoglutarate + NADPH  (intracellular)
   Genes: SAR11G3_00602 or SAR11G3_00603 or SAR11G3_00735 or SAR11G3_00999 or MetaCyc_GHAA_612_MONOMER or MetaCyc_GHAA_613_MONOMER

21. L-Glutamine amidohydrolase, EC 1.4.1.13, 1.4.7.1, 3.5.1.2, 3.5.1.38, 4.3.3.6, 6.3.5.4, 6.3.5.5
   H2O + L-glutamine zwitterion <=> NH4(+) + L-glutamate  (intracellular)
   Genes: SAR11G3_01248 or MetaCyc_GHAA_612_MONOMER or MetaCyc_GHAA_613_MONOMER or MetaCyc_GHAA_754_MONOMER or MetaCyc_GHAA_755_MONOMER

22. ATP:carbamate phosphotransferase, EC 2.7.2.2
   2 H(+) + carbamoyl phosphate(2-) + ADP <=> CO(2) + NH4(+) + ATP  (intracellular)

23. L-ornithine carboxy-lyase (putrescine-forming), EC 4.1.1.17
   H(+) + L-ornithinium(1+) <=> putrescine + CO(2)  (intracellular)
   Genes: SAR11G3_00314 or MetaCyc_GHAA_322_MONOMER

24. L-arginine carboxy-lyase (agmatine-forming), EC 4.1.1.19
   H(+) + L-argininium(1+) <=> CO(2) + agmatinium(2+)  (intracellular)

25. Agmatine amidinohydrolase, EC 3.5.3.11
   H2O + agmatinium(2+) <=> urea + putrescine  (intracellular)
   Genes: SAR11G3_00317 or MetaCyc_GHAA_324_MONOMER or MetaCyc_GHAA_325_MONOMER

26. S-adenosylmethioninamine:putrescine 3-aminopropyltransferase, EC 2.5.1.16
   H(+) + spermidine(3+) + 5'-S-methyl-5'-thioadenosine <=> putrescine + S-adenosylmethioninaminium  (intracellular)
   Genes: SAR11G3_01356 or MetaCyc_GHAA_1390_MONOMER

27. S-adenosylmethioninamine:spermidine 3-aminopropyltransferase, EC 2.5.1.16, 2.5.1.22
   H(+) + 5'-S-methyl-5'-thioadenosine + spermine(4+) <=> spermidine(3+) + S-adenosylmethioninaminium  (intracellular)
   Genes: SAR11G3_01356

28. S-adenosyl-L-methionine carboxy-lyase [(5-deoxy-5-adenosyl)(3-aminopropyl)methylsulfonium-forming], EC 4.1.1.50
   H(+) + S-adenosyl-L-methionine <=> CO(2) + S-adenosylmethioninaminium  (intracellular)
   Genes: MetaCyc_GHAA_1390_MONOMER

29. N-Acetylputrescine:oxygen oxidoreductase(deaminating)(flavin-containing), EC 1.4.3.4
   H(+) + NH4(+) + 4-acetamidobutanal + hydrogen peroxide <=> H(+) + N-acetylputrescinium + H2O + dioxygen  (intracellular)
   Genes: MetaCyc_GHAA_1104_MONOMER

30. 4-Guanidinobutanamide amidohydrolase, EC 3.5.1.4
   H2O + 4-guanidiniumylbutanamide(1+) <=> 4-guanidinobutanoic acid zwitterion + NH4(+)  (intracellular)
   Genes: MetaCyc_GHAA_99_MONOMER or MetaCyc_GHAA_466_MONOMER

31. N4-Acetylaminobutanal:NAD+ oxidoreductase, EC 1.2.1.3
   2 H(+) + NADH(2-) + 4-acetamidobutanoate <=> 4-acetamidobutanal + H2O + NAD(+)  (intracellular)
   Genes: MetaCyc_GHAA_184_MONOMER or MetaCyc_GHAA_185_MONOMER or MetaCyc_GHAA_634_MONOMER or MetaCyc_GHAA_867_MONOMER or MetaCyc_GHAA_1350_MONOMER

32. L-proline:(acceptor) oxidoreductase, EC 1.5.99.8
   H(+) + AH2 + (S)-1-pyrroline-5-carboxylate <=> L-proline + an oxidized electron acceptor  (intracellular)
   Genes: SAR11G3_01381

33. N2-Acetyl-L-ornithine amidohydrolase, EC 3.5.1.14, 3.5.1.16
   H2O + N(2)-acetyl-L-ornithine zwitterion <=> L-ornithinium(1+) + acetate  (intracellular)
   Genes: SAR11G3_00149 or MetaCyc_GHAA_552_MONOMER

34. ATP:N-acetyl-L-glutamate 5-phosphotransferase, EC 2.7.2.8
   ATP + N-acetyl-L-glutamate(2-) <=> N-acetyl-L-gamma-glutamyl phosphate(3-) + ADP  (intracellular)
   Genes: SAR11G3_00545 or MetaCyc_GHAA_555_MONOMER

Genes: SAR11G3_00369, MetaCyc_GHAA_377_MONOMER, SAR11G3_00512, MetaCyc_GHAA_520_MONOMER, SAR11G3_01248, MetaCyc_GHAA_1281_MONOMER, SAR11G3_01356, MetaCyc_GHAA_1390_MONOMER, SAR11G3_00149, MetaCyc_GHAA_156_MONOMER, SAR11G3_00545, MetaCyc_GHAA_555_MONOMER, SAR11G3_01120, MetaCyc_GHAA_1144_MONOMER, SAR11G3_00170, MetaCyc_GHAA_177_MONOMER, SAR11G3_01381, MetaCyc_GHAA_1415_MONOMER, SAR11G3_00735, SAR11G3_00999, SAR11G3_00258, SAR11G3_00317, MetaCyc_GHAA_324_MONOMER, MetaCyc_GHAA_325_MONOMER, SAR11G3_00314, MetaCyc_GHAA_322_MONOMER, SAR11G3_00497, MetaCyc_GHAA_506_MONOMER, SAR11G3_00496, MetaCyc_GHAA_505_MONOMER, MetaCyc_GHAA_612_MONOMER, MetaCyc_GHAA_613_MONOMER, MetaCyc_GHAA_754_MONOMER, MetaCyc_GHAA_755_MONOMER, MetaCyc_GHAA_552_MONOMER, SAR11G3_00602, SAR11G3_00603, MetaCyc_GHAA_1104_MONOMER, MetaCyc_GHAA_184_MONOMER, MetaCyc_GHAA_185_MONOMER, MetaCyc_GHAA_634_MONOMER, MetaCyc_GHAA_867_MONOMER, MetaCyc_GHAA_1350_MONOMER, MetaCyc_GHAA_175_MONOMER, MetaCyc_GHAA_99_MONOMER, MetaCyc_GHAA_466_MONOMER

Subsystem: Arginine and proline metabolism